KBase model GCF_000331735.1: Exchange and demand reactions
Organism: Myxococcus stipitatus DSM 14675
81 reactions.

Boundary reactions, extracellular space, leaves the system: Arsenate; Gly-Gln; CO2; L-Proline; Gly-Tyr; Butyrate; Gly-Phe; Galactose; Amylotriose; Glycerol-3-phosphate; ala-L-asp-L; Gly-Cys; BET; ala-L-glu-L; Gly-Leu; D-Methionine; Salicin; Sorbitol; Dulcose; L-Isoleucine; D-Mannose; Hg2+; gly-glu-L; D-Mannitol; Sucrose; gly-asp-L; met-L-ala-L; Maltose; L-methionine R-oxide; Ala-His; Ursin; Acetoacetate; Gly-Met; L-Leucine; Cys-Gly; Spermidine; H2S2O3; ala-L-Thr-L; Maltohexaose; 4-Hydroxy-benzylalcohol; L-Glutamine; Ala-Gln; L-Valine; Cd2+; Arsenite; gly-pro-L; L-alanylglycine; Ala-Leu; gly-asn-L; L-Methionine S-oxide; L-Glutamate; GLUM; PPi; L-Histidine; Pb; N-Acetyl-D-glucosamine; Putrescine; L-Methionine; L-Arabinose; TRHL; D-Fructose.

Boundary reactions, extracellular space, both ways: Co2+; Zn2+; Mg; Cl-; Mn2+; fe3; D-Glucose; NH3; Na+; Phosphate; Ca2+; K+; O2; H+; H2O; Cu2+; Sulfate.

Boundary reactions, cytosol, leaves the system: glycogen(n-1); S-Adenosyl-4-methylthio-2-oxobutanoate; Biomass.